1261059.4 (emmamglass/bacterialvaginosis_interactions): Transport
Organism: Gardnerella pickettii JCP7659
65 reactions.
The model file names no subsystems; reactions are grouped by the subsystem or pathway that their identifiers have in BiGG, VMH, KEGG or MetaCyc, so a group may be only a fragment of its pathway.

reaction | equation | compartment | EC | gene rule | PMID
rxn08533_c: Fructoselysine transport via proton symport (periplasm) | fructoselysine [extracellular] + H+ [extracellular] <=> fructoselysine [cytosol] + H+ [cytosol] | several | - | - | -
rxn32535_c: sphinganine 1-phosphate transport | Sphinganine 1-phosphate [extracellular] <=> Sphinganine 1-phosphate [cytosol] | several | - | - | -
rxn08921_c: magnesium (Mg+2) transport in/out via proton antiport (periplasm) | Mg [extracellular] + 2 H+ [extracellular] <=> 2 H+ [cytosol] + Mg [cytosol] | several | - | - | -
rxn08233_c: Chloride/Proton Antiport | 2 Cl- [extracellular] + H+ [extracellular] <=> H+ [cytosol] + 2 Cl- [cytosol] | several | - | - | -
rxn09732_c: all-trans-Octaprenyl diphosphate | Farnesylfarnesylgeraniol [extracellular] <=> Farnesylfarnesylgeraniol [cytosol] | several | - | - | -
rxn32377_c: Acyl-[acyl-carrier-protein] transporter | hexadecanoyl-acp [extracellular] <=> hexadecanoyl-acp [cytosol] | several | - | - | -
rxn13290_c: farnesyl diphosphate transport (mitochondrial) | Farnesyldiphosphate [extracellular] <=> Farnesyldiphosphate [cytosol] | several | - | - | -
rxn30265_c: Dipeptide transport (ala-his) | L-ala-L-his [extracellular] <=> L-ala-L-his [cytosol] | several | - | - | -
rxn13689_c: cytochrome-c reductase (ubiquinol8: 4 protons translocated) | 2 Cytochrome c3+ [extracellular] + Ubiquinol-8 [extracellular] + 2 H+ [extracellular] <=> 2 Cytochrome c2+ [cytosol] + Ubiquinone-8 [cytosol] + 4 H+ [cytosol] | several | 1.10.2.2 | - | -
rxn13664_c: L-Aspartate Oxidase | Sulfite [extracellular] + H2O [extracellular] + 2 Cytochrome c3+ [extracellular] <=> Sulfate [cytosol] + 3 H+ [cytosol] + 2 Cytochrome c2+ [cytosol] | several | - | - | -
rxn13152_c: Acyl-[acyl-carrier-protein] transporter, mitochondrial | Acetyl-ACP [extracellular] <=> Acetyl-ACP [cytosol] | several | - | - | -
rxn05206_c: Potassium uptake | K+ [extracellular] <=> K+ [cytosol] | several | 1.A.1.-.- | - | -
rxn13752_c: Tetrathionate Reductase | methymenaquinol 7 [extracellular] + Tetrathionate [extracellular] <=> methylmenaquinone 7 [cytosol] + 2 H2S2O3 [cytosol] | several | - | - | -
rxn30532_c: Trithionate Reductase | Trithionate [extracellular] + Ubiquinol-8 [extracellular] <=> Sulfite [cytosol] + H2S2O3 [cytosol] + Ubiquinone-8 [cytosol] | several | - | - | -
rxn13703_c: Fe (III) Reductase (methylmenaquinone 7: 2H per 2 e-) | 2 fe3 [extracellular] + methymenaquinol 7 [extracellular] <=> 2 Fe2+ [cytosol] + 2 H+ [cytosol] + methylmenaquinone 7 [cytosol] | several | - | - | -
rxn13679_c: Co(III) Reductase: S. oneidensis | methymenaquinol 7 [extracellular] + 2 Co3+ [extracellular] <=> 2 H+ [cytosol] + 2 Co2+ [cytosol] + methylmenaquinone 7 [cytosol] | several | - | - | -
rxn08240_c: cobalt (Co+2) transport out via proton antiport (periplasm) | H+ [extracellular] + Co2+ [extracellular] <=> H+ [cytosol] + Co2+ [cytosol] | several | - | - | -
rxn13746_c: Sulfite Reductase (methylmenaquinone) | Sulfite [extracellular] + 3 methymenaquinol 7 [extracellular] <=> 3 H2O [cytosol] + H2S [cytosol] + 3 methylmenaquinone 7 [cytosol] | several | - | - | -
rxn08303_c: dAMP transport via diffusion (extracellular to periplasm) | dAMP [extracellular] <=> dAMP [cytosol] | several | - | - | -
rxn09842_c: fatty acid peroxisomal transport | tetracosanoate [extracellular] <=> tetracosanoate [cytosol] | several | - | - | -
rxn08099_c: D-alanyl-D-alanine (DalaDala) transport via diffusion (extracellular to periplasm) | Ala-Ala [extracellular] <=> Ala-Ala [cytosol] | several | - | - | -
rxn09716_c: Quinolinate reversible mitochondrial transport | Quinolinate [extracellular] <=> Quinolinate [cytosol] | several | - | - | -
rxn08562_c: glycerophoglycerol transport via diffusion (extracellular to periplasm) | Glycerophosphoglycerol [extracellular] <=> Glycerophosphoglycerol [cytosol] | several | - | - | -
rxn09639_c: squalene endoplamic reticular transport | Supraene [extracellular] <=> Supraene [cytosol] | several | - | - | -
rxn30269_c: Dipeptide transport (ala-gln) | L-ala-L-gln [extracellular] <=> L-ala-L-gln [cytosol] | several | - | - | -
rxn34089_c: JM_Cre_572 | L-Malate [extracellular] + Oxaloacetate [extracellular] <=> Oxaloacetate [cytosol] + L-Malate [cytosol] | several | - | - | -
rxn34088_c: JM_Cre_733 | Citrate [extracellular] + Oxaloacetate [extracellular] + H+ [extracellular] <=> Oxaloacetate [cytosol] + H+ [cytosol] + Citrate [cytosol] | several | - | - | -
rxn31570_c: Intracellular_FADH2_transport | FADH2 [extracellular] <=> FADH2 [cytosol] | several | - | - | -
rxn30281_c: Dipeptide transport (met-ala) | L-met-L-ala [extracellular] <=> L-met-L-ala [cytosol] | several | - | - | -
rxn29456_c: Trans-Rxnavi-26433.Ce.Brachyexp.Cpd0-1133_Cpd0-1133 | Celloheptaose [extracellular] <=> Celloheptaose [cytosol] | several | - | - | -
rxn31584_c: Light_rxn_1 | 2 NADPH [cytosol] + O2 [cytosol] + 14 H+ [cytosol] => 2 H2O [extracellular] + 2 NADP [cytosol] + 12 H+ [extracellular] | several | - | - | -
rxn29219_c: TRANS-RXN0-479.cp | Selenite [extracellular] + H2O [extracellular] + ATP [cytosol] <=> ADP [cytosol] + Phosphate [cytosol] + H+ [cytosol] + Selenite [cytosol] | several | - | - | -
rxn08009_c: LalaDgluMdapDala (pentapeptide) transport via diffusion (extracellular to periplasm) | L-alanine-D-glutamate-meso-2,6-diaminoheptanedioate-D-alanine [extracellular] <=> L-alanine-D-glutamate-meso-2,6-diaminoheptanedioate-D-alanine [cytosol] | several | - | - | -
rxn09789_c: 5-Methyltetrahydrofolate mitochondrial transport via diffusion | 5-Methyltetrahydrofolate [extracellular] <=> 5-Methyltetrahydrofolate [cytosol] | several | - | - | -
rxn32282_c: - | Malonyl-CoA [extracellular] <=> Malonyl-CoA [cytosol] | several | - | - | -
rxn12789_c: catechol transport via diffusion (extracellular to periplasm) | Catechol [extracellular] <=> Catechol [cytosol] | several | - | - | -
rxn32561_c: Thiamine Diphosphate Transport (Plastidial Membrane) | TPP [extracellular] <=> TPP [cytosol] | several | - | - | -
rxn05618_c: manganese transport in via proton symport | Mn2+ [extracellular] + H+ [extracellular] <=> Mn2+ [cytosol] + H+ [cytosol] | several | 2.A.55.-.- | - | -
rxn29220_c: TRANS-RXN0-480.cp | Selenocysteine [extracellular] <=> Selenocysteine [cytosol] | several | - | - | -
rxn13121_c: Transport of dethiobiotin, mitochondrial | Dethiobiotin [extracellular] <=> Dethiobiotin [cytosol] | several | - | - | -
rxn09799_c: 3-methyl-2-oxobutanoate transport, diffusion, mitochondrial | 3-Methyl-2-oxobutanoate [extracellular] <=> 3-Methyl-2-oxobutanoate [cytosol] | several | - | - | -
rxn08186_c: calcium (Ca+2) transport via diffusion (extracellular to periplasm) | Ca2+ [extracellular] <=> Ca2+ [cytosol] | several | - | - | -
rxn29913_c: Trans-Rxnbwi-115630.Ce.Maizeexp.Udp-N-Acetyl-D-Glucosamine_Udp-N-Acetyl-D-Glucosamine | UDP-N-acetylglucosamine [extracellular] <=> UDP-N-acetylglucosamine [cytosol] | several | - | - | -
rxn09798_c: 3-Methyl-2-oxopentanoate transport, diffusion, mitochondrial | 3MOP [extracellular] <=> 3MOP [cytosol] | several | - | - | -
rxn30267_c: Dipeptide transport (ala-leu) | L-ala-L-leu [extracellular] <=> L-ala-L-leu [cytosol] | several | - | - | -
rxn09190_c: L-Prolinylglycine transport via diffusion (extracellular to periplasm) | L-Prolinylglycine [extracellular] <=> L-Prolinylglycine [cytosol] | several | - | - | -
rxn09851_c: fatty acid peroxisomal transport via ABC system | Tetradecenoyl-CoA [extracellular] + H2O [extracellular] + ATP [cytosol] <=> Tetradecenoyl-CoA [cytosol] + ADP [cytosol] + Phosphate [cytosol] + H+ [cytosol] | several | - | - | -
rxn42058_c: Cotransport of L-glycine and H+ | 2 Glycine [extracellular] + 2 H+ [extracellular] <=> 2 Glycine [cytosol] + 2 H+ [cytosol] | several | - | - | -
rxn08160_c: L-asparagine transport via ABC system (periplasm) | H2O [extracellular] + ATP [cytosol] + L-Asparagine [extracellular] => ADP [cytosol] + Phosphate [cytosol] + H+ [cytosol] + L-Asparagine [cytosol] | several | 3.6.3.21 | - | -
rxn05300_c: Trans-Rxnbwi-115637.Ce.Maizeexp.Thr_Thr | H+ [extracellular] + L-Threonine [extracellular] <=> H+ [cytosol] + L-Threonine [cytosol] | several | - | - | -
rxn27379_c: sodium independent glutamine/arginine exchange | L-Arginine [extracellular] + L-Glutamine [extracellular] <=> L-Arginine [cytosol] + L-Glutamine [cytosol] | several | - | - | -
rxn32502_c: - | L-Glutamate [extracellular] + L-Proline [extracellular] <=> L-Glutamate [cytosol] + L-Proline [cytosol] | several | - | - | -
rxn13231_c: Aspartate-glutamate transporter | L-Glutamate [extracellular] + L-Aspartate [extracellular] <=> L-Glutamate [cytosol] + L-Aspartate [cytosol] | several | - | - | -
rxn05179_c: Nonpolar-Amino-Acid-Transporting Atpase | L-Isoleucine [extracellular] + H2O [extracellular] + ATP [cytosol] => ADP [cytosol] + Phosphate [cytosol] + H+ [cytosol] + L-Isoleucine [cytosol] | several | 3.6.3.22 | - | -
rxn42988_c: Cotransport of L-serine and H+ | 2 L-Serine [extracellular] + 2 H+ [extracellular] <=> 2 L-Serine [cytosol] + 2 H+ [cytosol] | several | - | - | -
rxn44825_c: Cotransport of L-histidine and H+ | 2 H+ [extracellular] + 2 L-Histidine [extracellular] <=> 2 H+ [cytosol] + 2 L-Histidine [cytosol] | several | - | - | -
rxn40745_c: Cotransport of L-phenylalanine and H+ | 2 L-Phenylalanine [extracellular] + 2 H+ [extracellular] <=> 2 L-Phenylalanine [cytosol] + 2 H+ [cytosol] | several | - | - | -
rxn47471_c: Cotransport of L-methionine and H+ | 2 L-Methionine [extracellular] + 2 H+ [extracellular] <=> 2 L-Methionine [cytosol] + 2 H+ [cytosol] | several | - | - | -
rxn47859_c: Cotransport of L-alanine and H+ | 2 L-Alanine [extracellular] + 2 H+ [extracellular] <=> 2 L-Alanine [cytosol] + 2 H+ [cytosol] | several | - | - | -
rxn18579_c: ATP phosphohydrolase (polar-amino-acid-importing) | H2O [extracellular] + ATP [cytosol] + L-Tyrosine [extracellular] => ADP [cytosol] + Phosphate [cytosol] + H+ [cytosol] + L-Tyrosine [cytosol] | several | 3.6.3.21 | - | -
rxn46214_c: Cotransport of L-leucine and H+ | 2 H+ [extracellular] + 2 L-Leucine [extracellular] <=> 2 H+ [cytosol] + 2 L-Leucine [cytosol] | several | - | - | -
rxn05151_c: Atp Phosphohydrolase (Polar-Amino-Acid-Importing) | L-Lysine [extracellular] + H2O [extracellular] + ATP [cytosol] => ADP [cytosol] + Phosphate [cytosol] + L-Lysine [cytosol] + H+ [cytosol] | several | 3.6.3.21 | - | -
rxn47074_c: Cotransport of L-cysteine and H+ | 2 H+ [extracellular] + 2 L-Cysteine [extracellular] <=> 2 H+ [cytosol] + 2 L-Cysteine [cytosol] | several | - | - | -
rxn18585_c: Nonpolar-Amino-Acid-Transporting Atpase | H2O [extracellular] + ATP [cytosol] + L-Tryptophan [extracellular] => ADP [cytosol] + Phosphate [cytosol] + L-Tryptophan [cytosol] + H+ [cytosol] | several | 3.6.3.22 | - | -
rxn05242_c: L-Valine Transport In Via Sodium Symport | L-Valine [extracellular] + Na+ [extracellular] <=> L-Valine [cytosol] + Na+ [cytosol] | several | - | - | -